Diaphorobacter-nitroreducens (paromita98/RECONSTRUCTION-OF-GENOME-SCALE-METABOLIC-MODEL): adenosine nucleotides degradation I
Organism: Diaphorobacter nitroreducens
17 reactions and 3 genes.

1. Adenosine 5'-monophosphate phosphohydrolase, EC 3.1.3.5
   H2O + AMP => Phosphate + Adenosine  (cytosol)
   Genes: NZ_CP016278_1_2054759_2054055 or NZ_CP016278_1_2476972_2475212

2. Cytidine-5'-monophosphate phosphohydrolase, EC 3.1.3.5
   H2O + CMP => Phosphate + Cytidine  (cytosol)
   Genes: NZ_CP016278_1_2054759_2054055 or NZ_CP016278_1_2476972_2475212

3. Uridine 5'-monophosphate phosphohydrolase, EC 3.1.3.5
   H2O + UMP => Phosphate + Uridine  (cytosol)
   Genes: NZ_CP016278_1_2054759_2054055 or NZ_CP016278_1_2476972_2475212

4. Inosine 5'-monophosphate phosphohydrolase, EC 3.1.3.5
   H2O + IMP => Phosphate + Inosine  (cytosol)
   Genes: NZ_CP016278_1_2054759_2054055 or NZ_CP016278_1_2476972_2475212

5. IMP:NAD+ oxidoreductase, EC 1.1.1.205, 1.2.1.14
   H2O + NAD + IMP <=> H+ + NADH + XMP  (cytosol)
   Genes: NZ_CP016278_1_1644608_1643136

6. Xanthosine 5'-phosphate phosphohydrolase, EC 3.1.3.5
   H2O + XMP => Phosphate + Xanthosine  (cytosol)
   Genes: NZ_CP016278_1_2054759_2054055 or NZ_CP016278_1_2476972_2475212

7. Guanosine 5'-monophosphate phosphohydrolase, EC 3.1.3.5
   H2O + GMP => Phosphate + Guanosine  (cytosol)
   Genes: NZ_CP016278_1_2054759_2054055 or NZ_CP016278_1_2476972_2475212

8. Thymidylate 5'-phosphohydrolase, EC 3.1.3.5
   H2O + dTMP => Phosphate + Thymidine  (cytosol)
   Genes: NZ_CP016278_1_2054759_2054055 or NZ_CP016278_1_2476972_2475212

9. 2'-Deoxycytidine 5'-monophosphate phosphohydrolase, EC 3.1.3.5
   H2O + dCMP => Phosphate + Deoxycytidine  (cytosol)
   Genes: NZ_CP016278_1_2054759_2054055 or NZ_CP016278_1_2476972_2475212

10. 2'-Deoxyguanosine 5'-monophosphate phosphohydrolase, EC 3.1.3.5
   H2O + dGMP => Phosphate + Deoxyguanosine  (cytosol)
   Genes: NZ_CP016278_1_2054759_2054055 or NZ_CP016278_1_2476972_2475212

11. 2'-Deoxyadenosine 5'-monophosphate phosphohydrolase, EC 3.1.3.5
   H2O + dAMP => Phosphate + Deoxyadenosine  (cytosol)
   Genes: NZ_CP016278_1_2054759_2054055 or NZ_CP016278_1_2476972_2475212

12. 2'-Deoxyuridine 5'-monophosphate phosphohydrolase, EC 3.1.3.5
   H2O + dUMP => Phosphate + Deoxyuridine  (cytosol)
   Genes: NZ_CP016278_1_2054759_2054055 or NZ_CP016278_1_2476972_2475212

13. Nicotinamide ribonucleotide phosphohydrolase, EC 3.1.3.5
   H2O + Nicotinamide ribonucleotide => Phosphate + N-Ribosylnicotinamide  (cytosol)
   Genes: NZ_CP016278_1_2054759_2054055 or NZ_CP016278_1_2476972_2475212

14. Nicotinate D-ribonucleotide phosphohydrolase, EC 3.1.3.5
   H2O + Nicotinate ribonucleotide => Phosphate + Nicotinate D-ribonucleoside  (cytosol)
   Genes: NZ_CP016278_1_2054759_2054055 or NZ_CP016278_1_2476972_2475212

15. 5'-ribonucleotide phosphohydrolase, EC 3.1.3.5
   H2O + 5'-Ribonucleotide => Phosphate + H+ + Ribonucleoside  (cytosol)
   Genes: NZ_CP016278_1_2054759_2054055 or NZ_CP016278_1_2476972_2475212

16. 5'-nucleotidase (dIMP), EC 3.1.3.5
   H2O + dIMP => Phosphate + Deoxyinosine  (cytosol)
   Genes: NZ_CP016278_1_2054759_2054055 or NZ_CP016278_1_2476972_2475212

17. 6-thioinosine 5'-monophosphate:NAD+ oxidoreductase, EC 1.1.1.205, 1.2.1.14
   H2O + NAD + 6-Thioinosine 5'-monophosphate <=> H+ + NADH + 6-Thioxanthine 5'-monophosphate  (cytosol)
   Genes: NZ_CP016278_1_1644608_1643136

Genes: NZ_CP016278_1_2054759_2054055, NZ_CP016278_1_2476972_2475212, NZ_CP016278_1_1644608_1643136